Pyruvate metabolism in Escherichia coli 90 0039
Subsystem of AGORA2 Escherichia coli 90 0039, a genome-scale metabolic model of Escherichia coli 90 0039, version 2.01. It holds 32 reactions and 62 genes.

1. S-(2-Hydroxyacyl)glutathione hydrolase (2HAGH)
   H2O + S-(2-Hydroxyacyl)glutathione ⇌ 2-Hydroxy carboxylate + Reduced glutathione  (cytosol)
   Genes: WP_000286494.1

2. Lactoylglutathione Lyase (LGTHL), EC 4.4.1.5
   Reduced glutathione + methylglyoxal → (R)-S-lactoylglutathionate(1-)  (cytosol)
   Genes: BC82_RS15480 or WP_001237796.1

3. Hydroxyacylglutathione Hydrolase (GLYOX), EC 3.1.2.6
   H2O + (R)-S-lactoylglutathionate(1-) → Reduced glutathione + H+ + D-lactate  (cytosol)
   Genes: (BC82_RS24575 or WP_001052715.1) or WP_000286494.1

4. D-Lactate dehydrogenase irreversible (D_LACD), EC 1.1.2.4, 1.1.2.5
   2 Ferricytochrome c + D-lactate → 2 Ferrocytochrome C + 2 H+ + Pyruvate  (cytosol)
   Genes: WP_001503113.1 or BC82_RS16885 or BC82_RS12355

5. 2-aceto-2-hydroxybutanoate synthase (ACHBS), EC 2.2.1.6
   2-Oxobutanoate + H+ + Pyruvate → (S)-2-Aceto-2-hydroxybutanoate + CO2  (cytosol)
   Genes: WP_000751612.1 or WP_000168421.1

6. 4-hydroxy-2-oxohexanoate pyruvate-lyase (propanal-forming) (HOHPL)
   Propanal + Pyruvate ⇌ 4-Hydroxy-2-oxohexanoate  (cytosol)
   Genes: WP_001013510.1 or BC82_RS23300

7. D-Lactate Dehydrogenase (LDH_D), EC 1.1.1.28
   D-lactate + NAD+ ⇌ H+ + NADH + Pyruvate  (cytosol)
   Genes: (BC82_RS12355 or WP_001503113.1 or BC82_RS16885) or (BC82_RS12355 or WP_001503113.1 or BC82_RS16885)

8. pyruvate formate lyase (PFL), EC 2.3.1.54
   CoA + Pyruvate → Acetyl-CoA + Formate  (cytosol)
   Genes: (BC82_RS03275 or BC82_RS07540) or (BC82_RS20445 or BC82_RS03270 or BC82_RS20845)

9. acetaldehyde dehydrogenase (acetylating) (ACALD), EC 1.2.1.10
   Acetaldehyde + CoA + NAD+ ⇌ Acetyl-CoA + H+ + NADH  (cytosol)
   Genes: BC82_RS17475 or BC82_RS10785 or WP_000044300.1

10. Acetyl-CoA:carbon-dioxide ligase (ADP-forming) (ACCOACL), EC 6.4.1.2
   Acetyl-CoA + Carboxybiotin-carboxyl-carrier protein → Holocarboxylase (biotin covalent bound to Lys residue of apoC) + Malonyl-CoA  (cytosol)
   Genes: BC82_RS24715 and BC82_RS11465

11. Pyruvate-flavodoxin oxidoreductase (EC 1.2.7.-) (POR4), EC 1.2.7.1
   Acetyl-CoA + CO2 + Reduced ferredoxin ⇌ CoA + Oxidized ferredoxin + H+ + Pyruvate  (cytosol)
   Genes: BC82_RS16895

12. phosphotransacetylase (PTAr), EC 2.3.1.8
   Acetyl-CoA + phosphate ⇌ Acetyl phosphate + CoA  (cytosol)
   Genes: BC82_RS11560 or WP_000086716.1 or WP_000582946.1

13. acetate kinase (ACKr), EC 2.7.2.1
   Acetate + ATP ⇌ Acetyl phosphate + ADP  (cytosol)
   Genes: (BC82_RS07535 or WP_000095707.1 or BC82_RS11565) or (WP_001301837.1 or BC82_RS07535)

14. acylphosphatase (2) (ACYP_2), EC 3.6.1.7
   Acetyl phosphate + H2O → Acetate + H+ + phosphate  (cytosol)
   Genes: BC82_RS20125

15. Pyrophosphate:acetate phosphotransferase (PPIACPT)
   Acetate + Diphosphate → Acetyl phosphate + phosphate  (cytosol)
   Genes: WP_000661633.1 or BC82_RS23470 or WP_000855395.1 or BC82_RS22465 or WP_000038002.1

16. Formate-hydrogen lyase (FHL), EC 1.2.1.2, 1.12.1.2
   Formate + H+ → CO2 + Hydrogen  (cytosol)

17. D-lactate dehydrogenase (LDH_D2), EC 1.1.2.4
   D-lactate + Ubiquinone-8 → Pyruvate + Ubiquinol-8  (cytosol)
   Genes: BC82_RS12355 or BC82_RS16885 or WP_001503113.1

18. aldehyde dehydrogenase (aminoacetaldehyde, nad[c]) (AACGLYDH), EC 1.2.1.3
   Aminoacetaldehyde + H2O + NAD+ ⇌ Glycine + 2 H+ + NADH  (cytosol)
   Genes: WP_000153502.1 or WP_001301920.1 or WP_000048659.1 or WP_001503135.1 or WP_000115947.1

19. (R)-Acetoin racemase (ACTNR)
   (R)-Acetoin ⇌ (S)-Acetoin  (cytosol)
   Genes: BC82_RS06375 or WP_000816280.1

20. 2-Oxogluterate synthase (AKGS), EC 1.2.4.2, 1.8.1.4, 2.3.1.61
   CO2 + NADH + Succinyl-CoA → 2-Oxoglutarate + CoA + NAD+  (cytosol)
   Genes: BC82_RS21595 or BC82_RS21590

21. alcohol dehydrogenase (glycerol) (ALCD19), EC 1.1.1.1
   D-Glyceraldehyde + H+ + NADH ⇌ Glycerol + NAD+  (cytosol)
   Genes: (BC82_RS05175 or BC82_RS16535 or BC82_RS23435 or BC82_RS17475 or BC82_RS01665) or WP_001186359.1

22. Alcohol Dehydrogenase (L-Lactaldehyde) (ALCD22_L), EC 1.1.1.21, 1.1.1.6
   (S)-lactaldehyde + NAD+ → H+ + methylglyoxal + NADH  (cytosol)
   Genes: WP_001186359.1

23. Dihydroxyacetone phosphotransferase (DHAPT), EC 2.7.1.121
   glycerone + Phosphoenolpyruvate → Dihydroxyacetone phosphate + Pyruvate  (cytosol)
   Genes: BC82_RS17860

24. Methylglyoxal Synthase (MGSA), EC 4.2.3.3
   Dihydroxyacetone phosphate → methylglyoxal + phosphate  (cytosol)
   Genes: BC82_RS20155 or WP_000424181.1

25. Lactaldehyde Dehydrogenase (LCADi), EC 1.2.1.22
   H2O + (S)-lactaldehyde + NAD+ → 2 H+ + L-lactate + NADH  (cytosol)
   Genes: BC82_RS05185 or BC82_RS16800

26. S lactate acetaldehyde lyase formate forming (LACL)
   L-lactate → Acetaldehyde + Formate  (cytosol)
   Genes: BC82_RS01200

27. L-Lactate dehydrogenase, irreversible (L_LACD)
   2 Ferricytochrome c + L-lactate → 2 Ferrocytochrome C + 2 H+ + Pyruvate  (cytosol)
   Genes: BC82_RS05095

28. L-Lactate dehydrogenase (ubiquinone) (L_LACD2), EC 1.1.2.3
   L-lactate + Ubiquinone-8 → Pyruvate + Ubiquinol-8  (cytosol)
   Genes: BC82_RS05095

29. L-Lactate dehydrogenase (menaquinone) (L_LACD3), EC 1.1.2.3
   L-lactate + Menaquinone 8 → Menaquinol 8 + Pyruvate  (cytosol)
   Genes: BC82_RS05095

30. Lactaldehyde reductase (glycolaldehyde) (LCAR2)
   glycolaldehyde + H+ + NADH ⇌ 1,2-Ethanediol + NAD+  (cytosol)
   Genes: BC82_RS09110 or WP_000013588.1

31. Malic Enzyme (NADP) (ME2), EC 1.1.1.40
   L-malate + NADP+ → CO2 + NADPH + Pyruvate  (cytosol)
   Genes: BC82_RS10745

32. phosphoenolpyruvate carboxylase (PPC), EC 4.1.1.31
   CO2 + H2O + Phosphoenolpyruvate → H+ + Oxaloacetate + phosphate  (cytosol)
   Genes: BC82_RS03250 or WP_001005582.1

Genes: WP_000286494.1, WP_000153502.1, WP_001301920.1, WP_000048659.1, WP_001503135.1, WP_000115947.1, BC82_RS17475, BC82_RS10785, WP_000044300.1, BC82_RS24715, BC82_RS11465, WP_000751612.1, WP_000168421.1, BC82_RS07535, WP_000095707.1, BC82_RS11565, WP_001301837.1, BC82_RS06375, WP_000816280.1, BC82_RS20125, BC82_RS21595, BC82_RS21590, BC82_RS05175, BC82_RS16535, BC82_RS23435, BC82_RS01665, WP_001186359.1, BC82_RS17860, WP_001503113.1, BC82_RS16885, BC82_RS12355, BC82_RS24575, WP_001052715.1, WP_001013510.1, BC82_RS23300, BC82_RS01200, BC82_RS05185, BC82_RS16800, BC82_RS09110, WP_000013588.1, BC82_RS15480, WP_001237796.1, BC82_RS05095, BC82_RS10745, BC82_RS20155, WP_000424181.1, BC82_RS03275, BC82_RS07540, BC82_RS20445, BC82_RS03270, BC82_RS20845, BC82_RS16895, BC82_RS03250, WP_001005582.1, WP_000661633.1, BC82_RS23470, WP_000855395.1, BC82_RS22465, WP_000038002.1, BC82_RS11560, WP_000086716.1, WP_000582946.1